A KEGG organism pathway
Organism: Corallococcus macrosporus DSM 14697 (Prokaryotes > Bacteria > Myxococcota > Corallococcus)
Derived from the reference map by orthology, which does not show that the pathway is active here.

Reactions
L-Cysteine => 3-Sulfino-L-alanine. L-Cysteine + Oxygen <=> 3-Sulfino-L-alanine (R00893, EC 1.13.11.20). Catalysed by cysteine dioxygenase: MYMAC_007211.
Taurine => 5-L-Glutamyl-taurine. (5-L-Glutamyl)-peptide + Taurine <=> Peptide + 5-L-Glutamyl-taurine (R01687, EC 2.3.2.2). Catalysed by gamma-glutamyltranspeptidase / glutathione hydrolase: MYMAC_001376.
L-Alanine <=> Pyruvate. L-Alanine + NAD+ + H2O <=> Pyruvate + Ammonia + NADH + H+ (R00396, EC 1.4.1.1). Catalysed by alanine dehydrogenase: MYMAC_004061; alanine dehydrogenase: MYMAC_007183.

This pathway is Taurine and hypotaurine metabolism - Corallococcus macrosporus DSM 14697.
KEGG pathway mmas00430
Class: Metabolism > Metabolism of other amino acids
